"Glycine, serine and threonine metabolism" in an organism or community that the file does not name
Subsystem of iPfu, Genome-scale metabolic model of Pyrococcus furiosus Strain DSM 3638 (zhanglab/GEM-iPfu), a genome-scale metabolic model of an organism or community that the file does not name. It holds 4 reactions and 4 genes.

reaction | equation | compartment | EC | gene rule | PMID
R00480: Aspartate kinase (AspK) | ATP + L-Aspartic acid (Asp-L) => ADP + 4-Phospho-L-aspartate | cytosol | 2.7.2.4 | PF1052 | 17012784, 19946135
R01773: L-Homoserine dehydrogenase, NADP (HseDH) | NAD + L-Homoserine <=> NADH + Proton (H+) + L-Aspartate 4-semialdehyde | cytosol | 1.1.1.3 | PF1104 | 26154028
R04173: 3-Phosphoserine:2-oxoglutarate aminotransferase (SerC) | 2-Oxoglutarate (Akg) + O-Phospho-L-serine (Pser) <=> L-Glutamic acid (Glu-L) + 3-Phosphohydroxypyruvate (3PHP) | cytosol | 2.6.1.52 | PF1472 | 17071763
R10061: S-adenosyl-L-methionine:sarcosine N-methyltransferase [betaine-forming] | 2 S-Adenosyl-L-methionine (SAM) + Sarcosine => 2 S-Adenosyl-L-homocysteine + Glycine betaine | cytosol | 2.1.1.157 | PF0137 | -

Genes: PF1052, PF1104, PF1472, PF0137